Alanine and aspartate metabolism in Escherichia coli p0305293 10
Subsystem of AGORA2 Escherichia coli p0305293 10, a genome-scale metabolic model of Escherichia coli p0305293 10, version 2.01. It holds 10 reactions and 13 genes.

1. Alanine Racemase, EC 5.1.1.1
   L-alanine <=> D-alanine  (cytosol)
   Genes: 1116098.3.1689.peg or 1116098.3.4696.peg

2. D-alanine--D-alanine ligase (EC 6.3.2.4)
   2 D-alanine + ATP => ADP + D-Alanyl-D-alanine + H+ + phosphate  (cytosol)

3. D-Amino acid dehydrogenase, EC 1.4.99.1
   D-alanine + FAD + H2O => FADH2 + Ammonium + Pyruvate  (cytosol)
   Genes: ECP030529310_RS16120

4. Argininosuccinate Lyase, EC 4.3.2.1
   N(omega)-(L-Arginino)succinate <=> L-arginine + Fumarate  (cytosol)
   Genes: 1116098.3.1647_25.peg or 1116098.3.4605_26.peg

5. Argininosuccinate Synthase, EC 6.3.4.5
   L-aspartate + ATP + L-citrulline => AMP + N(omega)-(L-Arginino)succinate + H+ + Diphosphate  (cytosol)
   Genes: 1116098.3.3837_23.peg

6. Asparagine Synthase (Glutamine-Hydrolysing), EC 6.3.5.4
   L-aspartate + ATP + L-glutamine + H2O => AMP + L-asparagine + L-glutamate + H+ + Diphosphate  (cytosol)
   Genes: 1116098.3.1060_11.peg

7. L-Asparagine Amidohydrolase / Cyanoamino Acid Metabolism / Nitrogen Metabolism Ec:3.5.1.1 Ec:3.5.1.38
   L-asparagine + H2O => L-aspartate + Ammonium  (cytosol)
   Genes: 1116098.3.2324_16.peg or 1116098.3.3541_15.peg

8. asparagine synthetase, EC 6.3.1.1
   L-aspartate + ATP + Ammonium => AMP + L-asparagine + H+ + Diphosphate  (cytosol)
   Genes: 1116098.3.4390.peg

9. L-aspartase, EC 4.3.1.1
   L-aspartate => Fumarate + Ammonium  (cytosol)
   Genes: ECP030529310_RS01715

10. Aspartate Transaminase, EC 2.6.1.1
   2-Oxoglutarate + L-aspartate <=> L-glutamate + Oxaloacetate  (cytosol)
   Genes: 1116098.3.1383.peg or 1116098.3.4870.peg

Genes: 1116098.3.1689.peg, 1116098.3.4696.peg, 1116098.3.1647_25.peg, 1116098.3.4605_26.peg, 1116098.3.3837_23.peg, 1116098.3.1060_11.peg, 1116098.3.4390.peg, ECP030529310_RS01715, 1116098.3.1383.peg, 1116098.3.4870.peg, ECP030529310_RS16120, 1116098.3.2324_16.peg, 1116098.3.3541_15.peg